One subsystem of 1496.6007.PATRIC.KEGGprot.bhi (csbl/cdifficile_diet_interactions), a genome-scale metabolic model of an organism or community that the file does not name: 43 reactions.
The model file names no subsystems; reactions are grouped by the subsystem or pathway that their identifiers have in BiGG, VMH, KEGG or MetaCyc, so a group may be only a fragment of its pathway.

- L-Valine [extracellular] <=> L-Valine [cytosol]. Trans-Rxnbwi-115362.Ce.Maizeexp.Val_Val, no gene assigned.
- Folate [extracellular] <=> Folate [cytosol]. Folate Transport (Plasma Membrane), no gene assigned.
- Sucrose [extracellular] <=> Sucrose [cytosol]. Trans-Rxnbwi-115454.Ce, no gene assigned.
- Riboflavin [extracellular] <=> Riboflavin [cytosol]. Riboflavin permease, no gene assigned.
- Mn2+ [extracellular] <=> Mn2+ [cytosol]. manganese transport in via permease (no H+), no gene assigned.
- Nicotinamide [extracellular] <=> Nicotinamide [cytosol]. Nicotinamide Transport, no gene assigned.
- PAN [extracellular] <=> PAN [cytosol]. Pantothenate transport via diffusion (extracellular to periplasm), no gene assigned.
- L-Arginine [extracellular] <=> L-Arginine [cytosol]. L-arginine transport via diffusion (extracellular to periplasm), no gene assigned.
- L-Arginine [extracellular] + L-Glutamine [extracellular] <=> L-Arginine [cytosol] + L-Glutamine [cytosol]. sodium independent glutamine/arginine exchange, no gene assigned.
- L-Lysine [extracellular] <=> L-Lysine [cytosol]. L-lysine transport via diffusion (extracellular to periplasm), no gene assigned.
- Cytosine [extracellular] <=> Cytosine [cytosol]. cytosine transport via diffusion (extracellular to periplasm), no gene assigned.
- 2 H+ [extracellular] + 2 L-Leucine [extracellular] <=> 2 H+ [cytosol] + 2 L-Leucine [cytosol]. Cotransport of L-leucine and H+, no gene assigned.
- 2 H+ [extracellular] + 2 L-Histidine [extracellular] <=> 2 H+ [cytosol] + 2 L-Histidine [cytosol]. Cotransport of L-histidine and H+, no gene assigned.
- Pyridoxol [extracellular] <=> Pyridoxol [cytosol]. Vitamin B6 Transport (Plasma Membrane), no gene assigned.
- 2 L-Phenylalanine [extracellular] + 2 H+ [extracellular] <=> 2 L-Phenylalanine [cytosol] + 2 H+ [cytosol]. Cotransport of L-phenylalanine and H+, no gene assigned.
- L-Isoleucine [extracellular] <=> L-Isoleucine [cytosol]. L-isoleucine transport via diffusion (extracellular to periplasm), no gene assigned.
- BIOT [extracellular] <=> BIOT [cytosol]. TRANS-RXN0-240.cp, no gene assigned.
- Ca2+ [extracellular] <=> Ca2+ [cytosol]. calcium (Ca+2) transport via diffusion (extracellular to periplasm), no gene assigned.
- L-Glutamate [extracellular] + L-Proline [extracellular] <=> L-Glutamate [cytosol] + L-Proline [cytosol]. -, no gene assigned.
- L-Glutamate [extracellular] + L-Aspartate [extracellular] <=> L-Glutamate [cytosol] + L-Aspartate [cytosol]. Aspartate-glutamate transporter, no gene assigned.
- 2 L-Methionine [extracellular] + 2 H+ [extracellular] <=> 2 L-Methionine [cytosol] + 2 H+ [cytosol]. Cotransport of L-methionine and H+, no gene assigned.
- 2 Cl- [extracellular] + H+ [extracellular] <=> H+ [cytosol] + 2 Cl- [cytosol]. Chloride/Proton Antiport, no gene assigned.
- L-Tyrosine [extracellular] <=> L-Tyrosine [cytosol]. L-tyrosine transport via diffusion (extracellular to periplasm), no gene assigned.
- Co2+ [extracellular] <=> Co2+ [cytosol]. cobalt (Co+2) transport via diffusion (extracellular to periplasm), no gene assigned.
- L-Tryptophan [extracellular] <=> L-Tryptophan [cytosol]. tryptophan uptake, no gene assigned.
- Phosphoenolpyruvate [cytosol] + Sucrose [extracellular] <=> Pyruvate [cytosol] + 6-Phosphosucrose [cytosol]. sucrose transport via PEP:Pyr  (periplasm), no gene assigned.
- Menaquinol 8 [extracellular] + Trithionate [extracellular] <=> Menaquinone 8 [cytosol] + Sulfite [cytosol] + H2S2O3 [cytosol]. Trithionate Reductase, no gene assigned.
- H+ [extracellular] + Sulfite [extracellular] <=> H+ [cytosol] + Sulfite [cytosol]. sulfate transport exchange via proton symport, no gene assigned.
- H+ [extracellular] + Nitrite [extracellular] + 3 Menaquinol 8 [extracellular] => 2 H2O [cytosol] + NH3 [cytosol] + 3 Menaquinone 8 [cytosol]. nitrite Reductase (Menaquinole-8, periplasm), no gene assigned.
- 3 H+ [extracellular] + 2 Na+ [extracellular] <=> 3 H+ [cytosol] + 2 Na+ [cytosol]. sodium proton antiporter (H:NA is 1.5) (periplasm), no gene assigned.
- Mg [extracellular] <=> Mg [cytosol]. magnesium transport in/out via permease (no H+) (EC 1.A.35.-.-), no gene assigned.
- HYXN [extracellular] <=> HYXN [cytosol]. Hypoxanthine transport via diffusion (extracellular to periplasm), no gene assigned.
- 4 H+ [extracellular] <=> 4 H+ [cytosol]. RXN0-5267.cp, no gene assigned.
- D-glucose-6-phosphate [extracellular] + H+ [extracellular] <=> H+ [cytosol] + D-glucose-6-phosphate [cytosol]. D-Glucose 6-phosphate transport via proton symport, no gene assigned.
- D-glucose-6-phosphate [extracellular] + 2 Phosphate [extracellular] <=> 2 Phosphate [cytosol] + D-glucose-6-phosphate [cytosol]. Glucose-6-phosphate transport via phosphate antiport, no gene assigned.
- 2 H+ [extracellular] + 2 L-Cysteine [extracellular] <=> 2 H+ [cytosol] + 2 L-Cysteine [cytosol]. Cotransport of L-cysteine and H+, no gene assigned.
- L-Threonine [extracellular] + Na+ [extracellular] <=> L-Threonine [cytosol] + Na+ [cytosol]. L-threonine  via sodium symport (periplasm), no gene assigned.
- H2O [extracellular] + ATP [cytosol] + D-Glucose [extracellular] => ADP [cytosol] + Phosphate [cytosol] + D-Glucose [cytosol] + H+ [cytosol]. D-glucose transport via ABC system (periplasm) (EC 7.5.2.-), no gene assigned.
- 2 L-Alanine [extracellular] + 2 H+ [extracellular] <=> 2 L-Alanine [cytosol] + 2 H+ [cytosol]. Cotransport of L-alanine and H+, no gene assigned.
- 2 L-Serine [extracellular] + 2 H+ [extracellular] <=> 2 L-Serine [cytosol] + 2 H+ [cytosol]. Cotransport of L-serine and H+, no gene assigned.
- H+ [extracellular] + Nitrate [extracellular] + Menaquinol 8 [extracellular] => H2O [cytosol] + Nitrite [cytosol] + Menaquinone 8 [cytosol]. Nitrate reductase (Menaquinol-8) (periplasm), no gene assigned.
- H2O [extracellular] + ATP [cytosol] + L-Asparagine [extracellular] => ADP [cytosol] + Phosphate [cytosol] + H+ [cytosol] + L-Asparagine [cytosol]. L-asparagine transport via ABC system (periplasm) (EC 3.6.3.21), no gene assigned.
- 2 Glycine [extracellular] + 2 H+ [extracellular] <=> 2 Glycine [cytosol] + 2 H+ [cytosol]. Cotransport of L-glycine and H+, no gene assigned.

Subsystem: Transport